AGORA2 Helicobacter pylori GAM201Ai: Glyoxylate and dicarboxylate metabolism
Organism: Helicobacter pylori GAM201Ai
3 reactions and 2 genes.
Reactions are grouped by the subsystem they have in other AGORA2 strains.

1. Glycolate oxidase (GLYCTO1), EC 1.1.3.15
   glycolate + O2 -> glyoxylate + Hydrogen peroxide  (cytoplasm)
   Genes: HMPREF1403_RS04850
   Rhea 25314; KEGG R00475; MetaNetX MNXR100338

2. Glyoxylate Oxidase (GLXO1)
   glyoxylate + H2O + NAD+ -> 2 H+ + NADH + oxalate(2-)  (cytoplasm)
   Genes: WP_001934195.1
   MetaNetX MNXR100304

3. (S)-2-Hydroxy-acid:oxygen 2-oxidoreductase (HAOR)
   O2 + (S)-2-Hydroxy acid <-> 2-Oxocarboxylate + Hydrogen peroxide  (cytoplasm)
   Genes: HMPREF1403_RS04850